BiGGr 562_61702: Membrane Lipid Metabolism
Organism: Escherichia coli (genome 562.61702)
29 reactions and 9 genes.
The model file names no subsystems; reactions are grouped by the subsystem or pathway that their identifiers have in BiGG, VMH, KEGG or MetaCyc, so a group may be only a fragment of its pathway.

reaction | equation | compartment | EC | gene rule | PMID
CTECOAI8: 3-cis-2-trans-enoyl-CoA isomerase | oleoyl-CoA(4-) <=> trans-2-octadecenoyl-CoA(4-) | cytosol | 5.3.3.8 | HBOKIJIA_04601 | -
ECOAH8: 3-hydroxyacyl-CoA dehydratase (3-hydroxyoctadecanoyl-CoA) | (3S)-3-hydroxyoctadecanoyl-CoA(4-) <=> H2O + trans-2-octadecenoyl-CoA(4-) | cytosol | 4.2.1.134, 4.2.1.17 | HBOKIJIA_03043 or HBOKIJIA_04601 | -
CTECOAI6: 3-cis-2-trans-enoyl-CoA isomerase | (9Z)-myristoleoyl-CoA(4-) <=> trans-tetradec-2-enoyl-CoA(4-) | cytosol | 5.3.3.8 | HBOKIJIA_04601 | -
ECOAH6: 3-hydroxyacyl-CoA dehydratase (3-hydroxytetradecanoyl-CoA) | (S)-3-hydroxytetradecanoyl-CoA(4-) <=> H2O + trans-tetradec-2-enoyl-CoA(4-) | cytosol | 4.2.1.17, 4.2.1.74 | HBOKIJIA_03043 or HBOKIJIA_04601 | -
CTECOAI7: 3-cis-2-trans-enoyl-CoA isomerase | palmitoleoyl-CoA(4-) <=> (E)-hexadec-2-enoyl-CoA(4-) | cytosol | 5.3.3.8 | HBOKIJIA_04601 | -
ECOAH7: 3-hydroxyacyl-CoA dehydratase (3-hydroxyhexadecanoyl-CoA) | (S)-3-hydroxypalmitoyl-CoA(4-) <=> H2O + (E)-hexadec-2-enoyl-CoA(4-) | cytosol | 4.2.1.17, 4.2.1.74 | HBOKIJIA_03043 or HBOKIJIA_04601 | -
ECOAH4: 3-hydroxyacyl-CoA dehydratase (3-hydroxydecanoyl-CoA) | (S)-3-hydroxydecanoyl-CoA(4-) <=> trans-dec-2-enoyl-CoA(4-) + H2O | cytosol | 4.2.1.17, 4.2.1.74 | HBOKIJIA_03043 or HBOKIJIA_04601 | -
ACCOAC: acetyl-CoA carboxylase | acetyl-CoA(4-) + ATP(4-) + hydrogencarbonate => ADP(3-) + hydron + malonyl-CoA(5-) + phosphate | cytosol | 6.4.1.2 | HBOKIJIA_03019 and HBOKIJIA_03994 and HBOKIJIA_03995 and HBOKIJIA_00757 | -
HACD6i: 3-hydroxyacyl-CoA dehydrogenase (3-oxotetradecanoyl-CoA) | 3-oxotetradecanoyl-CoA(4-) + hydron + NADH(2-) <=> (S)-3-hydroxytetradecanoyl-CoA(4-) + NAD(1-) | cytosol | 1.1.1.211, 1.1.1.35 | HBOKIJIA_04601 or HBOKIJIA_03043 | -
HACD4: 3-hydroxyacyl-CoA dehydrogenase (3-oxodecanoyl-CoA) | 3-oxodecanoyl-CoA(4-) + hydron + NADH(2-) <=> (S)-3-hydroxydecanoyl-CoA(4-) + NAD(1-) | cytosol | 1.1.1.211, 1.1.1.35 | HBOKIJIA_04601 or HBOKIJIA_03043 | -
HACD5: 3-hydroxyacyl-CoA dehydrogenase (3-oxododecanoyl-CoA) | 3-oxolauroyl-CoA(4-) + hydron + NADH(2-) <=> (S)-3-hydroxylauroyl-CoA(4-) + NAD(1-) | cytosol | 1.1.1.211, 1.1.1.35 | HBOKIJIA_04601 or HBOKIJIA_03043 | -
ECOAH5: 3-hydroxyacyl-CoA dehydratase (3-hydroxydodecanoyl-CoA) | (S)-3-hydroxylauroyl-CoA(4-) <=> trans-dodec-2-enoyl-CoA(4-) + H2O | cytosol | 4.2.1.17, 4.2.1.74 | HBOKIJIA_03043 or HBOKIJIA_04601 | -
HACD7: 3-hydroxyacyl-CoA dehydrogenase (3-oxohexadecanoyl-CoA) | 3-oxopalmitoyl-CoA(4-) + hydron + NADH(2-) <=> (S)-3-hydroxypalmitoyl-CoA(4-) + NAD(1-) | cytosol | 1.1.1.211, 1.1.1.35 | HBOKIJIA_03043 or HBOKIJIA_04601 | -
HACD1i: 3-hydroxyacyl-CoA dehydrogenase (acetoacetyl-CoA) | acetoacetyl-CoA(4-) + hydron + NADH(2-) <=> (S)-3-hydroxybutanoyl-CoA(4-) + NAD(1-) | cytosol | 1.1.1.35 | HBOKIJIA_04601 or HBOKIJIA_03043 | -
ECOAH1: 3-hydroxyacyl-CoA dehydratase (3-hydroxybutanoyl-CoA) | (S)-3-hydroxybutanoyl-CoA(4-) <=> crotonoyl-CoA(4-) + H2O | cytosol | 4.2.1.150, 4.2.1.17, 4.2.1.55 | HBOKIJIA_03043 or HBOKIJIA_04601 | -
HACD2i: 3-hydroxyacyl-CoA dehydrogenase (3-oxohexanoyl-CoA) | 3-oxohexanoyl-CoA(4-) + hydron + NADH(2-) <=> (S)-3-hydroxyhexanoyl-CoA(4-) + NAD(1-) | cytosol | 1.1.1.211, 1.1.1.35 | HBOKIJIA_04601 or HBOKIJIA_03043 | -
ECOAH2: 3-hydroxyacyl-CoA dehydratase (3-hydroxyhexanoyl-CoA) | (S)-3-hydroxyhexanoyl-CoA(4-) <=> H2O + trans-hex-2-enoyl-CoA(4-) | cytosol | 4.2.1.17, 4.2.1.74 | HBOKIJIA_03043 or HBOKIJIA_04601 | -
HACD3: 3-hydroxyacyl-CoA dehydrogenase (3-oxooctanoyl-CoA) | 3-oxooctanoyl-CoA(4-) + hydron + NADH(2-) <=> (S)-3-hydroxyoctanoyl-CoA(4-) + NAD(1-) | cytosol | 1.1.1.211, 1.1.1.35 | HBOKIJIA_04601 or HBOKIJIA_03043 | -
ECOAH3: 3-hydroxyacyl-CoA dehydratase (3-hydroxyoctanoyl-CoA) | (S)-3-hydroxyoctanoyl-CoA(4-) <=> H2O + trans-oct-2-enoyl-CoA(4-) | cytosol | 4.2.1.17, 4.2.1.74 | HBOKIJIA_03043 or HBOKIJIA_04601 | -
HACD8: 3-hydroxyacyl-CoA dehydrogenase (3-oxooctadecanoyl-CoA), peroxisomal | 3-oxooctadecanoyl-CoA(4-) + hydron + NADH(2-) <=> (3S)-3-hydroxyoctadecanoyl-CoA(4-) + NAD(1-) | cytosol | 1.1.1.35 | HBOKIJIA_04601 or HBOKIJIA_03043 | -
ACACT12: acetyl-CoA C-acyltransferase (tetradecanoyl-CoA) (r) | acetyl-CoA(4-) + myristoyl-CoA(4-) <=> 3-oxopalmitoyl-CoA(4-) + coenzyme A(4-) | cytosol | - | HBOKIJIA_03044 or HBOKIJIA_04600 | -
ACACT2r: acetyl-CoA C-acyltransferase (butanoyl-CoA) (r) | acetyl-CoA(4-) + butyryl-CoA(4-) <=> 3-oxohexanoyl-CoA(4-) + coenzyme A(4-) | cytosol | 2.3.1.16, 2.3.1.9 | HBOKIJIA_03044 or HBOKIJIA_04600 | -
ACACT3r: acetyl-CoA C-acyltransferase (hexanoyl-CoA) (r) | acetyl-CoA(4-) + hexanoyl-CoA(4-) <=> 3-oxooctanoyl-CoA(4-) + coenzyme A(4-) | cytosol | 2.3.1.9 | HBOKIJIA_03044 or HBOKIJIA_04600 | -
ACACT4r: acetyl-CoA C-acyltransferase (octanoyl-CoA) (r) | acetyl-CoA(4-) + octanoyl-CoA(4-) <=> 3-oxodecanoyl-CoA(4-) + coenzyme A(4-) | cytosol | 2.3.1.16, 2.3.1.9 | HBOKIJIA_03044 or HBOKIJIA_04600 | -
ACACT5r: acetyl-CoA C-acyltransferase (decanoyl-CoA) (r) | acetyl-CoA(4-) + decanoyl-CoA(4-) <=> 3-oxolauroyl-CoA(4-) + coenzyme A(4-) | cytosol | 2.3.1.9 | HBOKIJIA_04600 or HBOKIJIA_03044 | -
ACACT9: acetyl-CoA C-acyltransferase (dodecanoyl-CoA) (r) | acetyl-CoA(4-) + lauroyl-CoA(4-) <=> 3-oxotetradecanoyl-CoA(4-) + coenzyme A(4-) | cytosol | - | HBOKIJIA_03044 or HBOKIJIA_04600 | -
ACACT1r: acetyl-CoA C-acetyltransferase | 2 acetyl-CoA(4-) <=> acetoacetyl-CoA(4-) + coenzyme A(4-) | cytosol | 2.3.1.9 | HBOKIJIA_03044 or HBOKIJIA_04600 | -
ACACT8r: acetyl-CoA acyltransferase (hexadecanoyl-CoA), (r) | 3-oxooctadecanoyl-CoA(4-) + coenzyme A(4-) <=> acetyl-CoA(4-) + palmitoyl-CoA(4-) | cytosol | - | HBOKIJIA_03044 or HBOKIJIA_04600 | -
ACOXT: acetyl-CoA:oxalate CoA-transferase | acetyl-CoA(4-) + oxalate(2-) <=> acetate + oxalyl-CoA(5-) | cytosol | - | HBOKIJIA_03061 | -